Pathway: Aminoacyl-tRNA biosynthesis - Thermotoga maritima Tma100
KEGG pathway tmq00970
Organism: Thermotoga maritima Tma100 (Prokaryotes > Bacteria > Thermotogota > Thermotoga)
Genes are placed on KEGG's reference pathway by orthology. The organism may not use every step.
Class: Genetic Information Processing > Translation

Reactions:
* L-Tyrosine => L-Tyrosyl-tRNA(Tyr). ATP + L-Tyrosine + tRNA(Tyr) <=> AMP + Diphosphate + L-Tyrosyl-tRNA(Tyr) (R02918, EC 6.1.1.1). Catalysed by tyrosyl-tRNA synthetase: THMB_0488.
* L-Alanine => L-Alanyl-tRNA. ATP + L-Alanine + tRNA(Ala) <=> AMP + Diphosphate + L-Alanyl-tRNA (R03038, EC 6.1.1.7). Catalysed by alanyl-tRNA synthetase: THMB_1425, THMB_1768.
* L-Arginine => L-Arginyl-tRNA(Arg). ATP + L-Arginine + tRNA(Arg) <=> AMP + Diphosphate + L-Arginyl-tRNA(Arg) (R03646, EC 6.1.1.19). Catalysed by arginyl-tRNA synthetase: THMB_1116.
* L-Asparaginyl-tRNA(Asn) => L-Aspartyl-tRNA(Asn). L-Asparaginyl-tRNA(Asn) + L-Glutamate + Orthophosphate + ADP <=> L-Aspartyl-tRNA(Asn) + L-Glutamine + ATP + H2O (R04212, EC 6.3.5.6). Catalysed by aspartyl-tRNA(Asn)/glutamyl-tRNA(Gln) amidotransferase subunit A: gatA (THMB_1297); aspartyl-tRNA(Asn)/glutamyl-tRNA(Gln) amidotransferase subunit B: THMB_1298; aspartyl-tRNA(Asn)/glutamyl-tRNA(Gln) amidotransferase subunit C: THMB_0259.
* L-Cysteine => L-Cysteinyl-tRNA(Cys). ATP + L-Cysteine + tRNA(Cys) <=> AMP + Diphosphate + L-Cysteinyl-tRNA(Cys) (R03650, EC 6.1.1.16). Catalysed by cysteinyl-tRNA synthetase: THMB_0735; cysteinyl-tRNA synthetase, unknown class: THMB_1439.
* L-Glutamate => L-Glutamyl-tRNA(Gln). ATP + L-Glutamate + tRNA(Gln) <=> AMP + Diphosphate + L-Glutamyl-tRNA(Gln) (R03651, EC 6.1.1.24). Catalysed by nondiscriminating glutamyl-tRNA synthetase: THMB_1376.
* Glutaminyl-tRNA => L-Glutamyl-tRNA(Gln). Glutaminyl-tRNA + L-Glutamate + Orthophosphate + ADP <=> L-Glutamyl-tRNA(Gln) + L-Glutamine + ATP + H2O (R03905, EC 6.3.5.7). Catalysed by aspartyl-tRNA(Asn)/glutamyl-tRNA(Gln) amidotransferase subunit A: gatA; aspartyl-tRNA(Asn)/glutamyl-tRNA(Gln) amidotransferase subunit B: THMB_1298; aspartyl-tRNA(Asn)/glutamyl-tRNA(Gln) amidotransferase subunit C: THMB_0259.
* Glycine => Glycyl-tRNA(Gly). ATP + Glycine + tRNA(Gly) <=> AMP + Diphosphate + Glycyl-tRNA(Gly) (R03654, EC 6.1.1.14). Catalysed by glycyl-tRNA synthetase alpha chain: THMB_0223; glycyl-tRNA synthetase beta chain: THMB_0224.
* L-Histidine => L-Histidyl-tRNA(His). ATP + L-Histidine + tRNA(His) <=> AMP + Diphosphate + L-Histidyl-tRNA(His) (R03655, EC 6.1.1.21). Catalysed by histidyl-tRNA synthetase: THMB_1113, THMB_1065.
* L-Isoleucine => L-Isoleucyl-tRNA(Ile). ATP + L-Isoleucine + tRNA(Ile) <=> AMP + Diphosphate + L-Isoleucyl-tRNA(Ile) (R03656, EC 6.1.1.5). Catalysed by isoleucyl-tRNA synthetase: ileS (THMB_1386).
* L-Leucine => L-Leucyl-tRNA. ATP + L-Leucine + tRNA(Leu) <=> AMP + Diphosphate + L-Leucyl-tRNA (R03657, EC 6.1.1.4). Catalysed by leucyl-tRNA synthetase: leuS (THMB_0164).
* L-Lysine => L-Lysyl-tRNA. ATP + L-Lysine + tRNA(Lys) <=> AMP + Diphosphate + L-Lysyl-tRNA (R03658, EC 6.1.1.6). Catalysed by lysyl-tRNA synthetase, class II: THMB_1747.
* L-Methionine => L-Methionyl-tRNA. ATP + L-Methionine + tRNA(Met) <=> AMP + Diphosphate + L-Methionyl-tRNA (R03659, EC 6.1.1.10). Catalysed by methionyl-tRNA synthetase: THMB_1107.
* L-Methionyl-tRNA + 10-Formyltetrahydrofolate <=> Tetrahydrofolate + N-Formylmethionyl-tRNA (R03940, EC 2.1.2.9). Catalysed by methionyl-tRNA formyltransferase: THMB_0541.
* L-Phenylalanine => L-Phenylalanyl-tRNA(Phe). ATP + L-Phenylalanine + tRNA(Phe) <=> AMP + Diphosphate + L-Phenylalanyl-tRNA(Phe) (R03660, EC 6.1.1.20). Catalysed by phenylalanyl-tRNA synthetase alpha chain: pheS (THMB_0842); phenylalanyl-tRNA synthetase beta chain: THMB_0843.
* L-Proline => L-Prolyl-tRNA(Pro). ATP + L-Proline + tRNA(Pro) <=> AMP + Diphosphate + L-Prolyl-tRNA(Pro) (R03661, EC 6.1.1.15). Catalysed by prolyl-tRNA synthetase: THMB_0526.
* L-Serine => L-Seryl-tRNA(Ser). ATP + L-Serine + tRNA(Ser) <=> AMP + Diphosphate + L-Seryl-tRNA(Ser) (R03662, EC 6.1.1.11). Catalysed by seryl-tRNA synthetase: THMB_1406.
* L-Threonine => L-Threonyl-tRNA(Thr). ATP + L-Threonine + tRNA(Thr) <=> AMP + Diphosphate + L-Threonyl-tRNA(Thr) (R03663, EC 6.1.1.3). Catalysed by threonyl-tRNA synthetase: THMB_0758.
* L-Tryptophan => L-Tryptophanyl-tRNA(Trp). ATP + L-Tryptophan + tRNA(Trp) <=> AMP + Diphosphate + L-Tryptophanyl-tRNA(Trp) (R03664, EC 6.1.1.2). Catalysed by tryptophanyl-tRNA synthetase: THMB_0505.
* L-Valine => L-Valyl-tRNA(Val). ATP + L-Valine + tRNA(Val) <=> AMP + Diphosphate + L-Valyl-tRNA(Val) (R03665, EC 6.1.1.9). Catalysed by valyl-tRNA synthetase: THMB_1862.
* L-Aspartate => L-Aspartyl-tRNA(Asp). tRNA(Asp) + L-Aspartate + ATP <=> L-Aspartyl-tRNA(Asp) + Diphosphate + AMP (R05577, EC 6.1.1.12). Catalysed by aspartyl-tRNA synthetase: THMB_1471.
* L-Glutamate => L-Glutamyl-tRNA(Glu). tRNA(Glu) + L-Glutamate + ATP <=> L-Glutamyl-tRNA(Glu) + Diphosphate + AMP (R05578, EC 6.1.1.17, 6.1.1.24). Catalysed by glutamyl-tRNA synthetase: THMB_1925; nondiscriminating glutamyl-tRNA synthetase: THMB_1376.
* L-Serine => L-Seryl-tRNA(Sec). ATP + L-Serine + tRNA(Sec) <=> AMP + Diphosphate + L-Seryl-tRNA(Sec) (R08218, EC 6.1.1.11). Catalysed by seryl-tRNA synthetase: THMB_1406.

Other genes on the map:
* THMB_0189: tRNA-Ala [K14218]
* THMB_1627: tRNA-Ala [K14218]
* THMB_0177: tRNA-Ala [K14218]
* THMB_0202: tRNA-Arg [K14219]
* THMB_0197: tRNA-Arg [K14219]
* THMB_0195: tRNA-Arg [K14219]
* THMB_1579: tRNA-Arg [K14219]
* THMB_1628: tRNA-Arg [K14219]
* THMB_1214: tRNA-Asn [K14220]
* THMB_1804: tRNA-Asp [K14221]
* THMB_1401: tRNA-Cys [K14222]
* THMB_0770: tRNA-Gln [K14223]
* THMB_0404: tRNA-Gln [K14223]
* THMB_1712: tRNA-Glu [K14224]
* THMB_1832: tRNA-Glu [K14224]
* THMB_0492: tRNA-Gly [K14225]
* THMB_1368: tRNA-Gly [K14225]
* THMB_0198: tRNA-Gly [K14225]
* THMB_0196: tRNA-His [K14226]
* THMB_0176: tRNA-Ile [K14227]
* THMB_0493: tRNA-Leu [K14228]
* THMB_1418: tRNA-Leu [K14228]
* THMB_1393: tRNA-Leu [K14228]
* THMB_0837: tRNA-Leu [K14228]
* THMB_0873: tRNA-Leu [K14228]
* THMB_0494: tRNA-Lys [K14229]
* THMB_1629: tRNA-Lys [K14229]
* THMB_1367: tRNA-Met [K14230]
* THMB_0457: tRNA-Met [K14230]
* THMB_0456: tRNA-Met [K14230]
* THMB_1625: tRNA-Phe [K14231]
* THMB_0139: tRNA-Pro [K14232]
* THMB_1267: tRNA-Pro [K14232]
* THMB_1713: tRNA-Pro [K14232]
* THMB_1823: tRNA-Ser [K14233]
* THMB_0841: tRNA-Ser [K14233]
* THMB_0485: tRNA-Ser [K14233]
* THMB_0201: tRNA-Ser [K14233]
* THMB_0593: tRNA-Thr [K14234]
* THMB_0458: tRNA-Thr [K14234]
* THMB_0335: tRNA-Thr [K14234]
* THMB_0461: tRNA-Trp [K14235]
* THMB_0459: tRNA-Tyr [K14236]
* THMB_1417: tRNA-Val [K14237]
* THMB_1445: tRNA-Val [K14237]
* THMB_1624: tRNA-Val [K14237]
